Dioxin degradation in Bacillus amyloliquefaciens subsp. plantarum AS43.3
Subsystem of Path2Models BMID000000142690, a genome-scale metabolic model of Bacillus amyloliquefaciens subsp. plantarum AS43.3. It holds 1 reaction and 1 gene.
The model assigns no subsystems; reactions are grouped by the KEGG pathway of their KEGG reaction, so a group may be only a fragment of its pathway. Arrows are two-way because the pipeline did not curate directions.

reaction | equation | compartment | EC | gene rule | PMID
MNXR59574_i: R03966 | (3E)-2-oxohex-3-enedioate <=> (3E)-2-oxohex-3-enedioate | intracellular | 5.3.2.-, 5.3.2.6 | B938_17795 | -